Atrazine degradation in Synechococcus sp. (strain CC9902)
Subsystem of Path2Models BMID000000141187, a genome-scale metabolic model of Synechococcus sp. (strain CC9902). It holds 1 reaction and 6 genes.
The model assigns no subsystems; reactions are grouped by the KEGG pathway of their KEGG reaction, so a group may be only a fragment of its pathway. Arrows are two-way because the pipeline did not curate directions.

1. Urea amidohydrolase, EC 3.5.1.5
   2 H(+) + urea + H2O <-> CO(2) + 2 NH4(+)  (intracellular)
   Genes: Syncc9902_2255 or Syncc9902_2256 or Syncc9902_2257 or MetaCyc_GJCI_2291_MONOMER or MetaCyc_GJCI_2292_MONOMER or MetaCyc_GJCI_2293_MONOMER
   KEGG R00131